GLYCEROLIPID METABOLISM in an organism or community that the file does not name
Subsystem of OCT_reduced_model_CF_WT_P2_Bio141 (LewisLabUCSD/iCHO3K), a genome-scale metabolic model of an organism or community that the file does not name. It holds 7 reactions and 19 genes.

- NADP+ + glycerol <-> H+ + NADPH + d-glyceraldehyde in the cytosol. Glyceraldehyde oxidoreductase (NADP), encoded by Akr1a1 or Akr1b1 or Akr1b8.
- rtotal2coa c + lysophosphatidic acid -> CoA + phosphatidate(2-) in the cytosol. 1-acylglycerol-3-phosphate O-acyltransferase 1, encoded by Agpat1 or Agpat2 or Agpat3 or Agpat4 or Agpat5 or Gpat4.
- h2o + phosphatidate(2-) -> phosphate + Diacylglycerol in the cytosol. phosphatidic acid phosphatase, encoded by Plpp3 or Plpp1 or Plpp2 or Plpp5.
- Diacylglycerol + rtotal3coa c -> CoA + triglyceride in the cytosol. diacylglycerol acyltransferase, encoded by Dgat2 or Dgat1.
- h2o + triglyceride -> H+ + Diacylglycerol + r total 3 position in the cytosol. Triacylglycerol Lipase, encoded by Lpl or Pnpla3 or Pnpla2.
- dihydroxyacetone phosphate + rtotalcoa c -> CoA + Dihydroxyacetone phosphate acyl ester in the cytosol. dihydroxyacetone phosphate acyltransferase, encoded by Gnpat.
- dihydroxyacetone phosphate + rtotalcoa -> CoA + Dihydroxyacetone phosphate acyl ester in the peroxisome. dihydroxyacetone phosphate acyltransferase, encoded by Gnpat.

Genes: Akr1a1, Akr1b1, Akr1b8, Agpat1, Agpat2, Agpat3, Agpat4, Agpat5, Gpat4, Dgat2, Dgat1, Gnpat, Lpl, Pnpla3, Pnpla2, Plpp3, Plpp1, Plpp2, Plpp5